A KEGG organism pathway
Organism: Hymenobacter latericius (Prokaryotes > Bacteria > Bacteroidota > Hymenobacter)
Projected from a reference pathway through KEGG orthologs, so not all of it need apply to this organism.
Only part of this genome's gene assignments is listed here. (part 2 of 3)

## Reaction sequence 23 (genes listed for only part of it)
(2) D-glycero-alpha-D-manno-Heptose 7-phosphate <=> D-glycero-alpha-D-manno-Heptose 1,7-bisphosphate. Reaction R09770.
(3) D-glycero-alpha-D-manno-Heptose 1,7-bisphosphate <=> D-glycero-alpha-D-manno-Heptose 1-phosphate. D-glycero-alpha-D-manno-Heptose 1,7-bisphosphate + H2O <=> D-glycero-alpha-D-manno-Heptose 1-phosphate + Orthophosphate (R09771, EC 3.1.3.83). Catalysed by D-glycero-D-manno-heptose 1,7-bisphosphate phosphatase: OIS50_01295.
(4) D-glycero-alpha-D-manno-Heptose 1-phosphate <=> GDP-D-glycero-alpha-D-manno-heptose. Reaction R09772.

## Further reactions
* Acetyl-[acyl-carrier protein] + Malonyl-[acyl-carrier protein] <=> Acetoacetyl-[acp]. Acetyl-[acyl-carrier protein] + Malonyl-[acyl-carrier protein] <=> Acetoacetyl-[acp] + CO2 + Acyl-carrier protein (R04355, EC 2.3.1.179). Catalysed by 3-oxoacyl-[acyl-carrier-protein] synthase II: fabF (OIS50_10495).
* Butyryl-[acp] + Malonyl-[acyl-carrier protein] <=> 3-Oxohexanoyl-[acp]. Butyryl-[acp] + Malonyl-[acyl-carrier protein] <=> 3-Oxohexanoyl-[acp] + CO2 + Acyl-carrier protein (R04952, EC 2.3.1.179). Catalysed by 3-oxoacyl-[acyl-carrier-protein] synthase II: fabF.
* Hexanoyl-[acp] + Malonyl-[acyl-carrier protein] <=> 3-Oxooctanoyl-[acp]. Hexanoyl-[acp] + Malonyl-[acyl-carrier protein] <=> 3-Oxooctanoyl-[acp] + CO2 + Acyl-carrier protein (R04957, EC 2.3.1.179). Catalysed by 3-oxoacyl-[acyl-carrier-protein] synthase II: fabF.
* Octanoyl-[acp] + Malonyl-[acyl-carrier protein] <=> 3-Oxodecanoyl-[acp]. Octanoyl-[acp] + Malonyl-[acyl-carrier protein] <=> 3-Oxodecanoyl-[acp] + CO2 + Acyl-carrier protein (R04960, EC 2.3.1.179). Catalysed by 3-oxoacyl-[acyl-carrier-protein] synthase II: fabF.
* Decanoyl-[acp] + Malonyl-[acyl-carrier protein] <=> 3-Oxododecanoyl-[acp]. Decanoyl-[acp] + Malonyl-[acyl-carrier protein] <=> 3-Oxododecanoyl-[acp] + CO2 + Acyl-carrier protein (R04963, EC 2.3.1.179). Catalysed by 3-oxoacyl-[acyl-carrier-protein] synthase II: fabF.
* Dodecanoyl-[acyl-carrier protein] + Malonyl-[acyl-carrier protein] <=> 3-Oxotetradecanoyl-[acp]. Dodecanoyl-[acyl-carrier protein] + Malonyl-[acyl-carrier protein] <=> 3-Oxotetradecanoyl-[acp] + CO2 + Acyl-carrier protein (R04726, EC 2.3.1.179). Catalysed by 3-oxoacyl-[acyl-carrier-protein] synthase II: fabF.
* Tetradecanoyl-[acp] + Malonyl-[acyl-carrier protein] <=> 3-Oxohexadecanoyl-[acp]. Tetradecanoyl-[acp] + Malonyl-[acyl-carrier protein] <=> 3-Oxohexadecanoyl-[acp] + CO2 + Acyl-carrier protein (R04968, EC 2.3.1.179). Catalysed by 3-oxoacyl-[acyl-carrier-protein] synthase II: fabF.
* (S)-3-Hydroxyhexadecanoyl-CoA <=> 3-Oxopalmitoyl-CoA. (S)-3-Hydroxyhexadecanoyl-CoA + NAD+ <=> 3-Oxopalmitoyl-CoA + NADH + H+ (R04737, EC 1.1.1.35). Catalysed by 3-hydroxyacyl-CoA dehydrogenase: OIS50_17035.
* (S)-3-Hydroxytetradecanoyl-CoA <=> 3-Oxotetradecanoyl-CoA. (S)-3-Hydroxytetradecanoyl-CoA + NAD+ <=> 3-Oxotetradecanoyl-CoA + NADH (R04739, EC 1.1.1.35). Catalysed by 3-hydroxyacyl-CoA dehydrogenase: OIS50_17035.
* (S)-3-Hydroxydodecanoyl-CoA <=> 3-Oxododecanoyl-CoA. (S)-3-Hydroxydodecanoyl-CoA + NAD+ <=> 3-Oxododecanoyl-CoA + NADH + H+ (R04741, EC 1.1.1.35). Catalysed by 3-hydroxyacyl-CoA dehydrogenase: OIS50_17035.
* (S)-Hydroxydecanoyl-CoA <=> 3-Oxodecanoyl-CoA. (S)-Hydroxydecanoyl-CoA + NAD+ <=> 3-Oxodecanoyl-CoA + NADH + H+ (R04743, EC 1.1.1.35). Catalysed by 3-hydroxyacyl-CoA dehydrogenase: OIS50_17035.
* (S)-3-Hydroxyoctanoyl-CoA <=> 3-Oxooctanoyl-CoA. (S)-3-Hydroxyoctanoyl-CoA + NAD+ <=> 3-Oxooctanoyl-CoA + NADH + H+ (R04745, EC 1.1.1.35). Catalysed by 3-hydroxyacyl-CoA dehydrogenase: OIS50_17035.
* (S)-Hydroxyhexanoyl-CoA <=> 3-Oxohexanoyl-CoA. (S)-Hydroxyhexanoyl-CoA + NAD+ <=> 3-Oxohexanoyl-CoA + NADH + H+ (R04748, EC 1.1.1.35). Catalysed by 3-hydroxyacyl-CoA dehydrogenase: OIS50_17035.
* (S)-3-Hydroxybutanoyl-CoA <=> Acetoacetyl-CoA. (S)-3-Hydroxybutanoyl-CoA + NAD+ <=> Acetoacetyl-CoA + NADH + H+ (R01975, EC 1.1.1.35). Catalysed by 3-hydroxyacyl-CoA dehydrogenase: OIS50_17035.
* Acetyl-CoA <=> Malonyl-CoA. ATP + Acetyl-CoA + HCO3- <=> ADP + Orthophosphate + Malonyl-CoA (R00742, EC 6.4.1.2). Catalysed by acetyl-CoA carboxylase, biotin carboxylase subunit: accC (OIS50_05550), accC (OIS50_06880); acetyl-CoA carboxylase carboxyl transferase subunit beta: accD (OIS50_18835); acetyl-CoA carboxylase biotin carboxyl carrier protein: accB (OIS50_06875).
* (R)-Methylmalonyl-CoA <=> Succinyl-CoA (R00833, EC 5.4.99.2). Catalysed by methylmalonyl-CoA mutase: scpA (OIS50_19355).
* Pyruvate <=> Phosphoenolpyruvate. ATP + Pyruvate + H2O <=> AMP + Phosphoenolpyruvate + Orthophosphate (R00199, EC 2.7.9.2). Catalysed by pyruvate, water dikinase: OIS50_01480.
* Uroporphyrinogen III <=> Precorrin 2. 2 S-Adenosyl-L-methionine + Uroporphyrinogen III <=> 2 S-Adenosyl-L-homocysteine + Precorrin 2 (R03194, EC 2.1.1.107). Catalysed by uroporphyrin-III C-methyltransferase: cobA (OIS50_16960).
* 5-Phospho-alpha-D-ribose 1-diphosphate + L-Glutamine <=> 5-Phosphoribosylamine. 5-Phosphoribosylamine + Diphosphate + L-Glutamate <=> L-Glutamine + 5-Phospho-alpha-D-ribose 1-diphosphate + H2O (R01072, EC 2.4.2.14). Catalysed by amidophosphoribosyltransferase: purF (OIS50_12730).
* 1-(5-Phospho-D-ribosyl)-5-amino-4-imidazolecarboxylate <=> 1-(5'-Phosphoribosyl)-5-amino-4-(N-succinocarboxamide)-imidazole. ATP + 1-(5-Phospho-D-ribosyl)-5-amino-4-imidazolecarboxylate + L-Aspartate <=> ADP + Orthophosphate + 1-(5'-Phosphoribosyl)-5-amino-4-(N-succinocarboxamide)-imidazole (R04591, EC 6.3.2.6). Catalysed by phosphoribosylaminoimidazole-succinocarboxamide synthase: OIS50_12745.
* 1-(5'-Phosphoribosyl)-5-amino-4-(N-succinocarboxamide)-imidazole <=> 1-(5'-Phosphoribosyl)-5-amino-4-imidazolecarboxamide. 1-(5'-Phosphoribosyl)-5-amino-4-(N-succinocarboxamide)-imidazole <=> Fumarate + 1-(5'-Phosphoribosyl)-5-amino-4-imidazolecarboxamide (R04559, EC 4.3.2.2). Catalysed by adenylosuccinate lyase: purB (OIS50_01270).
* 1-(5'-Phosphoribosyl)-5-amino-4-imidazolecarboxamide <=> 1-(5'-Phosphoribosyl)-5-formamido-4-imidazolecarboxamide. 10-Formyltetrahydrofolate + 1-(5'-Phosphoribosyl)-5-amino-4-imidazolecarboxamide <=> Tetrahydrofolate + 1-(5'-Phosphoribosyl)-5-formamido-4-imidazolecarboxamide (R04560, EC 2.1.2.3). Catalysed by phosphoribosylaminoimidazolecarboxamide formyltransferase / IMP cyclohydrolase: purH (OIS50_11665).
* 1-(5'-Phosphoribosyl)-5-formamido-4-imidazolecarboxamide <=> IMP. IMP + H2O <=> 1-(5'-Phosphoribosyl)-5-formamido-4-imidazolecarboxamide (R01127, EC 3.5.4.10). Catalysed by phosphoribosylaminoimidazolecarboxamide formyltransferase / IMP cyclohydrolase: purH.
* 15-cis-Phytoene <=> all-trans-Phytofluene. 15-cis-Phytoene + Acceptor <=> all-trans-Phytofluene + Reduced acceptor (R09692, EC 1.3.99.28, 1.3.99.29, 1.3.99.31). Catalysed by phytoene desaturase: crtI (OIS50_08970).
* all-trans-Phytofluene <=> all-trans-zeta-Carotene. all-trans-Phytofluene + Acceptor <=> all-trans-zeta-Carotene + Reduced acceptor (R04787, EC 1.3.99.28, 1.3.99.29, 1.3.99.31). Catalysed by phytoene desaturase: crtI.
* all-trans-zeta-Carotene <=> all-trans-Neurosporene. all-trans-zeta-Carotene + Reduced acceptor + Oxygen <=> all-trans-Neurosporene + 2 H2O + Acceptor (R04798, EC 1.3.99.26, 1.3.99.28, 1.3.99.31). Catalysed by phytoene desaturase: crtI.
* all-trans-Neurosporene <=> Lycopene. all-trans-Neurosporene + Reduced acceptor + Oxygen <=> Lycopene + Acceptor + 2 H2O (R04800, EC 1.3.99.26, 1.3.99.31). Catalysed by phytoene desaturase: crtI.
* Isochorismate <=> 2-Succinyl-5-enolpyruvyl-6-hydroxy-3-cyclohexene-1-carboxylate. Isochorismate + 2-Oxoglutarate <=> 2-Succinyl-5-enolpyruvyl-6-hydroxy-3-cyclohexene-1-carboxylate + CO2 (R08165, EC 2.2.1.9). Catalysed by 2-succinyl-5-enolpyruvyl-6-hydroxy-3-cyclohexene-1-carboxylate synthase: menD (OIS50_01700).
* UDP-N-acetyl-alpha-D-glucosamine <=> UDP-3-O-(3-hydroxytetradecanoyl)-N-acetylglucosamine. (3R)-3-Hydroxytetradecanoyl-[acyl-carrier protein] + UDP-N-acetyl-alpha-D-glucosamine <=> Acyl-carrier protein + UDP-3-O-(3-hydroxytetradecanoyl)-N-acetylglucosamine (R04567, EC 2.3.1.129). Catalysed by UDP-N-acetylglucosamine acyltransferase: lpxA (OIS50_06350).
* UDP-2,3-bis(3-hydroxytetradecanoyl)glucosamine + Lipid X <=> Lipid A disaccharide. UDP-2,3-bis(3-hydroxytetradecanoyl)glucosamine + Lipid X <=> UDP + Lipid A disaccharide (R04606, EC 2.4.1.182). Catalysed by lipid-A-disaccharide synthase: lpxB (OIS50_01165).
* Lipid A disaccharide <=> 2,3,2'3'-Tetrakis(3-hydroxytetradecanoyl)-D-glucosaminyl-1,6-beta-D-glucosamine 1,4'-bisphosphate. ATP + Lipid A disaccharide <=> ADP + 2,3,2'3'-Tetrakis(3-hydroxytetradecanoyl)-D-glucosaminyl-1,6-beta-D-glucosamine 1,4'-bisphosphate (R04657, EC 2.7.1.130). Catalysed by tetraacyldisaccharide 4'-kinase: lpxK (OIS50_04045).
* Malonyl-[acp] methyl ester <=> 3-Ketoglutaryl-[acp] methyl ester. Malonyl-[acp] methyl ester + Malonyl-[acyl-carrier protein] <=> 3-Ketoglutaryl-[acp] methyl ester + CO2 + Acyl-carrier protein (R10115, EC 2.3.1.179). Catalysed by 3-oxoacyl-[acyl-carrier-protein] synthase II: fabF.
* Glutaryl-[acp] methyl ester <=> 3-Ketopimeloyl-[acp] methyl ester. Glutaryl-[acp] methyl ester + Malonyl-[acyl-carrier protein] <=> 3-Ketopimeloyl-[acp] methyl ester + CO2 + Acyl-carrier protein (R10119, EC 2.3.1.179). Catalysed by 3-oxoacyl-[acyl-carrier-protein] synthase II: fabF.
* 2,5-Diamino-6-(5-phospho-D-ribosylamino)pyrimidin-4(3H)-one <=> 5-Amino-6-(5'-phosphoribosylamino)uracil. 2,5-Diamino-6-(5-phospho-D-ribosylamino)pyrimidin-4(3H)-one + H2O <=> 5-Amino-6-(5'-phosphoribosylamino)uracil + Ammonia (R03459, EC 3.5.4.26). Catalysed by diaminohydroxyphosphoribosylaminopyrimidine deaminase / 5-amino-6-(5-phosphoribosylamino)uracil reductase: ribD (OIS50_15715).
* 5-Amino-6-(5'-phosphoribosylamino)uracil <=> 5-Amino-6-(5'-phospho-D-ribitylamino)uracil. 5-Amino-6-(5'-phospho-D-ribitylamino)uracil + NADP+ <=> 5-Amino-6-(5'-phosphoribosylamino)uracil + NADPH + H+ (R03458, EC 1.1.1.193). Catalysed by diaminohydroxyphosphoribosylaminopyrimidine deaminase / 5-amino-6-(5-phosphoribosylamino)uracil reductase: ribD.
* 5-Amino-6-(1-D-ribitylamino)uracil + L-3,4-Dihydroxybutan-2-one 4-phosphate <=> 6,7-Dimethyl-8-(D-ribityl)lumazine. 5-Amino-6-(1-D-ribitylamino)uracil + L-3,4-Dihydroxybutan-2-one 4-phosphate <=> 6,7-Dimethyl-8-(D-ribityl)lumazine + 2 H2O + Orthophosphate (R04457, EC 2.5.1.78). Catalysed by 6,7-dimethyl-8-ribityllumazine synthase: ribH (OIS50_15225).
* Thiamin monophosphate <=> Thiamin diphosphate. ATP + Thiamin monophosphate <=> ADP + Thiamin diphosphate (R00617, EC 2.7.4.16). Catalysed by thiamine-monophosphate kinase: thiL (OIS50_02325).
* (2S,4S)-4-Hydroxy-2,3,4,5-tetrahydrodipicolinate <=> 2,3,4,5-Tetrahydrodipicolinate. 2,3,4,5-Tetrahydrodipicolinate + NAD+ + H2O <=> (2S,4S)-4-Hydroxy-2,3,4,5-tetrahydrodipicolinate + NADH + H+ (R04198, EC 1.17.1.8). Catalysed by 4-hydroxy-tetrahydrodipicolinate reductase: dapB (OIS50_00680).
* (2S,4S)-4-Hydroxy-2,3,4,5-tetrahydrodipicolinate <=> 2,3,4,5-Tetrahydrodipicolinate. 2,3,4,5-Tetrahydrodipicolinate + NADP+ + H2O <=> (2S,4S)-4-Hydroxy-2,3,4,5-tetrahydrodipicolinate + NADPH + H+ (R04199, EC 1.17.1.8). Catalysed by 4-hydroxy-tetrahydrodipicolinate reductase: dapB.
* LL-2,6-Diaminoheptanedioate <=> meso-2,6-Diaminoheptanedioate (R02735, EC 5.1.1.7). Catalysed by diaminopimelate epimerase: dapF (OIS50_17995).
* L-Homoserine <=> O-Succinyl-L-homoserine. Succinyl-CoA + L-Homoserine <=> CoA + O-Succinyl-L-homoserine (R01777, EC 2.3.1.46). Catalysed by homoserine O-acetyltransferase/O-succinyltransferase: metX (OIS50_11945).
* Dimethylbenzimidazole <=> N1-(5-Phospho-alpha-D-ribosyl)-5,6-dimethylbenzimidazole. Nicotinate D-ribonucleotide + Dimethylbenzimidazole <=> Nicotinate + N1-(5-Phospho-alpha-D-ribosyl)-5,6-dimethylbenzimidazole + H+ (R04148, EC 2.4.2.21). Catalysed by nicotinate-nucleotide--dimethylbenzimidazole phosphoribosyltransferase: cobT (OIS50_01135).
* Adenosine-GDP-cobinamide + alpha-Ribazole <=> Cobamide coenzyme. Cobamide coenzyme + GMP <=> Adenosine-GDP-cobinamide + alpha-Ribazole (R05223, EC 2.7.8.26). Catalysed by adenosylcobinamide-GDP ribazoletransferase: OIS50_01140.
* Phenylacetyl-CoA <=> 2-(1,2-Epoxy-1,2-dihydrophenyl)acetyl-CoA. Phenylacetyl-CoA + Oxygen + NADPH + H+ <=> 2-(1,2-Epoxy-1,2-dihydrophenyl)acetyl-CoA + H2O + NADP+ (R09838, EC 1.14.13.149). Catalysed by ring-1,2-phenylacetyl-CoA epoxidase subunit PaaA: paaA (OIS50_02315); ring-1,2-phenylacetyl-CoA epoxidase subunit PaaC: paaC (OIS50_02305); ring-1,2-phenylacetyl-CoA epoxidase subunit PaaD: paaJ (OIS50_02300).
* 3,4-Dihydroxy-L-phenylalanine <=> 4,5-seco-Dopa. 3,4-Dihydroxy-L-phenylalanine + Oxygen <=> 4,5-seco-Dopa (R08836, EC 1.13.11.-). Catalysed by 4,5-DOPA dioxygenase extradiol: ygiD (OIS50_03180).
* Coproporphyrinogen III <=> Coproporphyrin III. Coproporphyrinogen III + 3 Oxygen <=> Coproporphyrin III + 3 Hydrogen peroxide (R04178, EC 1.3.3.15). Catalysed by protoporphyrinogen/coproporphyrinogen III oxidase: hemG.
* 3-Hydroxy-L-kynurenine <=> 3-Hydroxyanthranilate. 3-Hydroxy-L-kynurenine + H2O <=> 3-Hydroxyanthranilate + L-Alanine (R02668, EC 3.7.1.3). Catalysed by kynureninase: kynU (OIS50_15870).
* Nicotinate D-ribonucleotide <=> Deamino-NAD+. ATP + Nicotinate D-ribonucleotide <=> Diphosphate + Deamino-NAD+ (R03005, EC 2.7.7.18). Catalysed by nicotinate-nucleotide adenylyltransferase: nadD (OIS50_17665).
* Deamino-NAD+ <=> NAD+. ATP + Deamino-NAD+ + L-Glutamine + H2O <=> AMP + Diphosphate + NAD+ + L-Glutamate (R00257, EC 6.3.5.1). Catalysed by NAD+ synthase (glutamine-hydrolysing): nadE (OIS50_10485).
* (2S,3R)-3-Hydroxybutane-1,2,3-tricarboxylate <=> Succinate. (2S,3R)-3-Hydroxybutane-1,2,3-tricarboxylate <=> Pyruvate + Succinate (R00409, EC 4.1.3.30). Catalysed by isocitrate/methylisocitrate lyase: aceA (OIS50_00270).
* 4-Methyl-2-oxopentanoate + Thiamin diphosphate <=> 3-Methyl-1-hydroxybutyl-ThPP + CO2 (R07601, EC 1.2.4.4). Catalysed by 2-oxoisovalerate dehydrogenase E1 component: OIS50_04405, OIS50_13250.
* 3-Methyl-1-hydroxybutyl-ThPP + Enzyme N6-(lipoyl)lysine <=> [Dihydrolipoyllysine-residue (2-methylpropanoyl)transferase] S-(3-methylbutanoyl)dihydrolipoyllysine + Thiamin diphosphate (R07602, EC 1.2.4.4). Catalysed by 2-oxoisovalerate dehydrogenase E1 component: OIS50_04405, OIS50_13250.
* D-Mannose 6-phosphate <=> D-Mannose 1-phosphate (R01818, EC 5.4.2.8). Catalysed by phosphomannomutase: glmM (OIS50_16885).
* 2-C-Methyl-D-erythritol 2,4-cyclodiphosphate <=> 1-Hydroxy-2-methyl-2-butenyl 4-diphosphate. 2-C-Methyl-D-erythritol 2,4-cyclodiphosphate + 2 Reduced ferredoxin <=> 1-Hydroxy-2-methyl-2-butenyl 4-diphosphate + H2O + 2 Oxidized ferredoxin (R08689, EC 1.17.7.1). Catalysed by (E)-4-hydroxy-3-methylbut-2-enyl-diphosphate synthase: ispG (OIS50_04130).
* 2-C-Methyl-D-erythritol 2,4-cyclodiphosphate <=> 1-Hydroxy-2-methyl-2-butenyl 4-diphosphate. 1-Hydroxy-2-methyl-2-butenyl 4-diphosphate + H2O + Oxidized flavodoxin <=> 2-C-Methyl-D-erythritol 2,4-cyclodiphosphate + Reduced flavodoxin (R10859, EC 1.17.7.3). Catalysed by (E)-4-hydroxy-3-methylbut-2-enyl-diphosphate synthase: ispG.
* Oxaloacetate <=> L-Aspartate. L-Aspartate + 2-Oxoglutarate <=> Oxaloacetate + L-Glutamate (R00355, EC 2.6.1.1). Catalysed by aspartate aminotransferase: OIS50_09325.
* Indoleglycerol phosphate <=> Indole. Indoleglycerol phosphate <=> Indole + D-Glyceraldehyde 3-phosphate (R02340, EC 4.2.1.20). Catalysed by tryptophan synthase alpha chain: trpA (OIS50_07640).
* Pantetheine 4'-phosphate <=> Dephospho-CoA. ATP + Pantetheine 4'-phosphate <=> Diphosphate + Dephospho-CoA (R03035, EC 2.7.7.3). Catalysed by pantetheine-phosphate adenylyltransferase: coaD (OIS50_01945).
* 2-Dehydro-3-deoxy-D-arabino-heptonate 7-phosphate <=> 3-Dehydroquinate. 2-Dehydro-3-deoxy-D-arabino-heptonate 7-phosphate <=> 3-Dehydroquinate + Orthophosphate (R03083, EC 4.2.3.4). Catalysed by 3-dehydroquinate synthase: aroB (OIS50_09820).
* 3-Dehydroquinate <=> 3-Dehydroshikimate. 3-Dehydroquinate <=> 3-Dehydroshikimate + H2O (R03084, EC 4.2.1.10). Catalysed by 3-dehydroquinate dehydratase II: aroQ (OIS50_06470).
* Acetyl phosphate <=> Acetyl-CoA. Acetyl-CoA + Orthophosphate <=> CoA + Acetyl phosphate (R00230, EC 2.3.1.8). Catalysed by phosphate acetyltransferase: pta (OIS50_13965).
* Acetate <=> Acetyl-CoA. ATP + Acetate + CoA <=> AMP + Diphosphate + Acetyl-CoA (R00235, EC 6.2.1.1). Catalysed by acetyl-CoA synthetase: acs (OIS50_06220).
* 5,10-Methylenetetrahydrofolate <=> 5-Methyltetrahydrofolate. 5-Methyltetrahydrofolate + NAD+ <=> 5,10-Methylenetetrahydrofolate + NADH + H+ (R07168, EC 1.5.1.54). Catalysed by methylenetetrahydrofolate reductase (NADH): metF (OIS50_14160).
* Pyridoxine phosphate <=> Pyridoxal phosphate. Pyridoxine phosphate + Oxygen <=> Hydrogen peroxide + Pyridoxal phosphate (R00278, EC 1.4.3.5). Catalysed by pyridoxamine 5'-phosphate oxidase: pdxH (OIS50_05120), pdxH (OIS50_14255).
* IMP <=> Inosine. IMP + H2O <=> Inosine + Orthophosphate (R01126, EC 3.1.3.5). Catalysed by 5'/3'-nucleotidase: surE (OIS50_06110).
* AMP <=> Adenosine. AMP + H2O <=> Adenosine + Orthophosphate (R00183, EC 3.1.3.5). Catalysed by 5'/3'-nucleotidase: surE.
* UDP-N-acetyl-alpha-D-glucosamine <=> UDP-2-acetamido-2,6-dideoxy-beta-L-arabino-hexos-4-ulose. UDP-N-acetyl-alpha-D-glucosamine <=> UDP-2-acetamido-2,6-dideoxy-beta-L-arabino-hexos-4-ulose + H2O (R09697, EC 4.2.1.115). Catalysed by UDP-N-acetylglucosamine 4,6-dehydratase: pseB (OIS50_07215).
* 2-trans,6-trans-Farnesal <=> Farnesoic acid. 2-trans,6-trans-Farnesal + NAD+ + H2O <=> Farnesoic acid + NADH + H+ (R08146, EC 1.2.1.3). Catalysed by aldehyde dehydrogenase (NAD+): OIS50_12885.
* Orotate + 5-Phospho-alpha-D-ribose 1-diphosphate <=> Orotidine 5'-phosphate. Orotidine 5'-phosphate + Diphosphate <=> Orotate + 5-Phospho-alpha-D-ribose 1-diphosphate (R01870, EC 2.4.2.10). Catalysed by orotate phosphoribosyltransferase: pyrE (OIS50_12765).
* Orotidine 5'-phosphate <=> UMP. Orotidine 5'-phosphate <=> UMP + CO2 (R00965, EC 4.1.1.23). Catalysed by orotidine-5'-phosphate decarboxylase: pyrF (OIS50_12770).
* Isocitrate <=> Glyoxylate. Isocitrate <=> Succinate + Glyoxylate (R00479, EC 4.1.3.1). Catalysed by isocitrate/methylisocitrate lyase: aceA.
* 5-Hydroxyisourate <=> 5-Hydroxy-2-oxo-4-ureido-2,5-dihydro-1H-imidazole-5-carboxylate. 5-Hydroxyisourate + H2O <=> 5-Hydroxy-2-oxo-4-ureido-2,5-dihydro-1H-imidazole-5-carboxylate (R06601, EC 3.5.2.17). Catalysed by 5-hydroxyisourate hydrolase: uraH (OIS50_13005).
* ADP-glucose <=> Amylose. ADP-glucose + Amylose <=> ADP + Amylose (R02421, EC 2.4.1.21). Catalysed by starch synthase: OIS50_15355.
* Amylose <=> Starch (R02110, EC 2.4.1.18). Catalysed by 1,4-alpha-glucan branching enzyme: OIS50_00860.
* L-Cystathionine <=> L-Cysteine. L-Cystathionine + H2O <=> L-Cysteine + Ammonia + 2-Oxobutanoate (R01001, EC 4.4.1.1). Catalysed by cystathionine gamma-lyase: OIS50_18815.
* dUTP <=> dUMP. dUTP + H2O <=> dUMP + Diphosphate (R02100, EC 3.6.1.23). Catalysed by dUTP diphosphatase: dut (OIS50_12060).
* D-Fructose 6-phosphate <=> D-Glucosamine 6-phosphate. L-Glutamine + D-Fructose 6-phosphate <=> L-Glutamate + D-Glucosamine 6-phosphate (R00768, EC 2.6.1.16). Catalysed by glutamine---fructose-6-phosphate transaminase (isomerizing): glmS (OIS50_15345).
* UDP-N-acetyl-alpha-D-glucosamine <=> UDP-N-acetyl-3-(1-carboxyvinyl)-D-glucosamine. Phosphoenolpyruvate + UDP-N-acetyl-alpha-D-glucosamine <=> UDP-N-acetyl-3-(1-carboxyvinyl)-D-glucosamine + Orthophosphate (R00660, EC 2.5.1.7). Catalysed by UDP-N-acetylglucosamine 1-carboxyvinyltransferase: murA (OIS50_06905).
* Indoleglycerol phosphate <=> L-Tryptophan. L-Serine + Indoleglycerol phosphate <=> L-Tryptophan + D-Glyceraldehyde 3-phosphate + H2O (R02722, EC 4.2.1.20). Catalysed by tryptophan synthase alpha chain: trpA.
* (2R)-3-Sulfolactate <=> 3-Sulfopyruvate. (2R)-3-Sulfolactate + NAD+ <=> 3-Sulfopyruvate + NADH + H+ (R07136, EC 1.1.1.37). Catalysed by malate dehydrogenase: mdh.
* N-Acetylornithine <=> L-Ornithine. N-Acetylornithine + H2O <=> Acetate + L-Ornithine (R00669, EC 3.5.1.16). Catalysed by acetylornithine deacetylase: OIS50_13840.
* L-Arginine <=> L-Ornithine + Urea. L-Arginine + H2O <=> L-Ornithine + Urea (R00551, EC 3.5.3.1). Catalysed by arginase: OIS50_01315.
* L-Tyrosine <=> 3-(4-Hydroxyphenyl)pyruvate. L-Tyrosine + 2-Oxoglutarate <=> 3-(4-Hydroxyphenyl)pyruvate + L-Glutamate (R00734, EC 2.6.1.1, 2.6.1.9). Catalysed by aspartate aminotransferase: OIS50_09325; histidinol-phosphate aminotransferase: hisC.
* Homogentisate <=> 4-Maleylacetoacetate. Homogentisate + Oxygen <=> 4-Maleylacetoacetate (R02519, EC 1.13.11.5). Catalysed by homogentisate 1,2-dioxygenase: OIS50_13900.
* 4-Fumarylacetoacetate <=> Acetoacetate + Fumarate. Acetoacetate + Fumarate <=> 4-Fumarylacetoacetate + H2O (R01364, EC 3.7.1.2). Catalysed by fumarylacetoacetase: fahA (OIS50_06200).
* O-Phospho-L-homoserine <=> L-Threonine. O-Phospho-L-homoserine + H2O <=> L-Threonine + Orthophosphate (R01466, EC 4.2.3.1). Catalysed by threonine synthase: OIS50_10740.
* GTP <=> (8S)-3',8-Cyclo-7,8-dihydroguanosine 5'-triphosphate. GTP + S-Adenosyl-L-methionine + Reduced acceptor <=> (8S)-3',8-Cyclo-7,8-dihydroguanosine 5'-triphosphate + 5'-Deoxyadenosine + L-Methionine + Acceptor (R09394, EC 4.1.99.22). Catalysed by GTP 3',8-cyclase: moaA (OIS50_03250).
* (8S)-3',8-Cyclo-7,8-dihydroguanosine 5'-triphosphate <=> Precursor Z. (8S)-3',8-Cyclo-7,8-dihydroguanosine 5'-triphosphate + H2O <=> Precursor Z + Diphosphate (R11372, EC 4.6.1.17). Catalysed by cyclic pyranopterin monophosphate synthase: moaC (OIS50_03205).
* 8-Amino-7-(carboxyamino)nonanoate <=> Dethiobiotin. 8-Amino-7-(carboxyamino)nonanoate + ATP <=> Dethiobiotin + ADP + Orthophosphate (R12934, EC 6.3.3.3). Catalysed by dethiobiotin synthetase: bioD.
* GDP-mannose <=> GDP-4-dehydro-6-deoxy-D-mannose. GDP-mannose <=> GDP-4-dehydro-6-deoxy-D-mannose + H2O (R00888, EC 4.2.1.47). Catalysed by GDPmannose 4,6-dehydratase: gmd (OIS50_08365).
* dTDP-3-oxo-6-deoxy-D-glucose <=> dTDP-3-amino-3,6-dideoxy-D-glucose. dTDP-3-oxo-6-deoxy-D-glucose + L-Glutamate <=> dTDP-3-amino-3,6-dideoxy-D-glucose + 2-Oxoglutarate (R06423, EC 2.6.1.89). Catalysed by dTDP-3-amino-3,6-dideoxy-alpha-D-glucopyranose transaminase: OIS50_10245.
* N6-(1,2-Dicarboxyethyl)-AMP <=> AMP. N6-(1,2-Dicarboxyethyl)-AMP <=> Fumarate + AMP (R01083, EC 4.3.2.2). Catalysed by adenylosuccinate lyase: purB.
* Xanthosine 5'-phosphate <=> GMP. ATP + Xanthosine 5'-phosphate + Ammonia <=> AMP + Diphosphate + GMP (R01230, EC 6.3.5.2). Catalysed by GMP synthase (glutamine-hydrolysing): guaA (OIS50_07340).
* Xanthosine 5'-phosphate <=> GMP. ATP + Xanthosine 5'-phosphate + L-Glutamine + H2O <=> AMP + Diphosphate + GMP + L-Glutamate (R01231, EC 6.3.5.2). Catalysed by GMP synthase (glutamine-hydrolysing): guaA.
* N4-Acetylaminobutanal <=> 4-Acetamidobutanoate. N4-Acetylaminobutanal + NAD+ + H2O <=> 4-Acetamidobutanoate + NADH + H+ (R05050, EC 1.2.1.3). Catalysed by aldehyde dehydrogenase (NAD+): OIS50_12885.
* 3-Deoxy-D-manno-octulosonate <=> CMP-3-deoxy-D-manno-octulosonate. CTP + 3-Deoxy-D-manno-octulosonate <=> Diphosphate + CMP-3-deoxy-D-manno-octulosonate (R03351, EC 2.7.7.38). Catalysed by 3-deoxy-manno-octulosonate cytidylyltransferase (CMP-KDO synthetase): kdsB (OIS50_03440).
* Sulfate <=> Adenylyl sulfate. ATP + Sulfate <=> Diphosphate + Adenylyl sulfate (R00529, EC 2.7.7.4). Catalysed by sulfate adenylyltransferase subunit 2: cysD (OIS50_16970).
* 2,5-Dioxopentanoate <=> 2-Oxoglutarate. 2,5-Dioxopentanoate + NADP+ + H2O <=> 2-Oxoglutarate + NADPH + H+ (R00264, EC 1.2.1.3). Catalysed by aldehyde dehydrogenase (NAD+): OIS50_12885.
* GMP <=> Guanosine. GMP + H2O <=> Guanosine + Orthophosphate (R01227, EC 3.1.3.5). Catalysed by 5'/3'-nucleotidase: surE.
* delta-Carotene <=> alpha-Carotene (R06962, EC 5.5.1.19). Catalysed by lycopene beta-cyclase: OIS50_14045.
* Phenylpyruvate <=> L-Phenylalanine. L-Phenylalanine + 2-Oxoglutarate <=> Phenylpyruvate + L-Glutamate (R00694, EC 2.6.1.1, 2.6.1.9). Catalysed by aspartate aminotransferase: OIS50_09325; histidinol-phosphate aminotransferase: hisC.
* alpha-D-Glucose 6-phosphate <=> D-Glucose 1-phosphate. D-Glucose 1-phosphate <=> alpha-D-Glucose 6-phosphate (R00959, EC 5.4.2.2). Catalysed by phosphoglucomutase: OIS50_02100.
* UDP-glucuronate <=> UDP-D-xylose. UDP-glucuronate <=> UDP-D-xylose + CO2 (R01384, EC 4.1.1.35). Catalysed by UDP-glucuronate decarboxylase: OIS50_08390.
* O-Acetyl-L-serine + Hydrogen sulfide <=> L-Cysteine. O-Acetyl-L-serine + Hydrogen sulfide <=> L-Cysteine + Acetate (R00897, EC 2.5.1.47). Catalysed by cysteine synthase: cysK (OIS50_10360).
* UDP-glucuronate <=> UDP-D-galacturonate (R01385, EC 5.1.3.6). Catalysed by UDP-glucuronate 4-epimerase: OIS50_05365.
* Ubiquinone + NADH + H+ => Ubiquinol + NAD+. Ubiquinone + NADH + H+ + 4 H+ <=> Ubiquinol + NAD+ + 4 H+ (R11945, EC 7.1.1.2). Catalysed by NADH-quinone oxidoreductase subunit F: nuoF (OIS50_11450); NADH-quinone oxidoreductase subunit H: nuoH (OIS50_11460); NADH-quinone oxidoreductase subunit I: OIS50_11465; NADH-quinone oxidoreductase subunit K: nuoK (OIS50_11490); NADH-quinone oxidoreductase subunit L: nuoL (OIS50_11495).
* D-Ribose 5-phosphate <=> 5-Phospho-alpha-D-ribose 1-diphosphate. ATP + D-Ribose 5-phosphate <=> AMP + 5-Phospho-alpha-D-ribose 1-diphosphate (R01049, EC 2.7.6.1). Catalysed by ribose-phosphate pyrophosphokinase: OIS50_10605.
* 2-Oxoadipate <=> Glutaryl-CoA. 2-Oxoadipate + CoA + NAD+ <=> Glutaryl-CoA + CO2 + NADH + H+ (R01933, EC 1.2.1.-). Catalysed by dihydrolipoyl dehydrogenase: lpdA.
* Malonyl-[acyl-carrier protein] + Hexadecanoyl-[acp] <=> 3-Oxostearoyl-[acp]. Hexadecanoyl-[acp] + Malonyl-[acyl-carrier protein] <=> 3-Oxostearoyl-[acp] + Acyl-carrier protein + CO2 (R07762, EC 2.3.1.179). Catalysed by 3-oxoacyl-[acyl-carrier-protein] synthase II: fabF.
* Propanoyl-CoA <=> Propanoyl phosphate. Propanoyl-CoA + Orthophosphate <=> Propanoyl phosphate + CoA (R00921, EC 2.3.1.8). Catalysed by phosphate acetyltransferase: pta.
* 2,5-Dichloro-4-oxohex-2-enedioate <=> 2,5-Dichloro-carboxymethylenebut-2-en-4-olide. 2,5-Dichloro-carboxymethylenebut-2-en-4-olide + H2O <=> 2,5-Dichloro-4-oxohex-2-enedioate (R06835, EC 3.1.1.45). Catalysed by carboxymethylenebutenolidase: OIS50_09925.
* Fumarate <=> L-Aspartate. L-Aspartate <=> Fumarate + Ammonia (R00490, EC 4.3.1.1). Catalysed by aspartate ammonia-lyase: aspA (OIS50_14430).

This pathway is Metabolic pathways - Hymenobacter latericius.
KEGG pathway hyq01100
